# Cardiolipin Biosynthesis CL(22:5(4Z,7Z,10Z,13Z,16Z)/20:4(5Z,8Z,11Z,14Z)/22:6(4Z,7Z,10Z,13Z,16Z,19Z)/22:5(7Z,10Z,13Z,16Z,19Z)) (SMP0029971, PW030848)

Organism: Homo sapiens
Category: Metabolite Pathway / Metabolic

## Description
Cardiolipin (CL) is an important component of the inner mitochondrial membrane where it constitutes about 20% of the total lipid composition. It is essential for the optimal function of numerous enzymes that are involved in mitochondrial energy metabolism. (Wikipedia) Cardiolipin biosynthesis occurs mainly in the mitochondria, but there also exists an alternative synthesis route for CDP-diacylglycerol that takes place in the endoplasmic reticulum. This second route may supplement this pathway. All membrane-localized enzymes are coloured dark green in the image. First, dihydroxyacetone phosphate (or glycerone phosphate) from glycolysis is used by the cytosolic enzyme glycerol-3-phosphate dehydrogenase [NAD(+)] to synthesize sn-glycerol 3-phosphate. Second, the mitochondrial outer membrane enzyme glycerol-3-phosphate acyltransferase esterifies an acyl-group to the sn-1 position of sn-glycerol 3-phosphate to form 1-acyl-sn-glycerol 3-phosphate (lysophosphatidic acid or LPA). Third, the enzyme 1-acyl-sn-glycerol-3-phosphate acyltransferase converts LPA into phosphatidic acid (PA or 1,2-diacyl-sn-glycerol 3-phosphate) by esterifying an acyl-group to the sn-2 position of the glycerol backbone. PA is then transferred to the inner mitochondrial membrane to continue cardiolipin synthesis. Fourth, magnesium-dependent phosphatidate cytidylyltransferase catalyzes the conversion of PA into CDP-diacylglycerol. Fifth, CDP-diacylglycerol--glycerol-3-phosphate 3-phosphatidyltransferase synthesizes phosphatidylglycerophosphate (PGP). Sixth, phosphatidylglycerophosphatase and protein-tyrosine phosphatase dephosphorylates PGP to form phosphatidylglycerol (PG). Last, cardiolipin synthase catalyzes the synthesis of cardiolipin by transferring a phosphatidyl group from a second CDP-diacylglycerol to PG. It requires a divalent metal cation cofactor.

## Reactions and transport
1. NADH + Dihydroxyacetone phosphate + Hydrogen Ion => NAD + Glycerol 3-phosphate; catalyst: Glycerol-3-phosphate dehydrogenase [NAD(+)], cytoplasmic (GPD1)
2. Osbondoyl-CoA + Glycerol 3-phosphate => Coenzyme A + LPA(22:5(4Z,7Z,10Z,13Z,16Z)/0:0); catalyst: Glycerol-3-phosphate acyltransferase 1, mitochondrial (GPAM)
3. Arachidonyl-CoA + LPA(22:5(4Z,7Z,10Z,13Z,16Z)/0:0) => Coenzyme A + PA(22:5(4Z,7Z,10Z,13Z,16Z)/20:4(5Z,8Z,11Z,14Z)); catalyst: 1-acyl-sn-glycerol-3-phosphate acyltransferase epsilon (AGPAT5)
4. Cytidine triphosphate + PA(22:5(4Z,7Z,10Z,13Z,16Z)/20:4(5Z,8Z,11Z,14Z)) => CDP-DG(22:5(4Z,7Z,10Z,13Z,16Z)/20:4(5Z,8Z,11Z,14Z)) + Pyrophosphate; catalyst: Phosphatidate cytidylyltransferase 2 (CDS2); EC 2.7.7.41
5. CDP-DG(22:5(4Z,7Z,10Z,13Z,16Z)/20:4(5Z,8Z,11Z,14Z)) + Glycerol 3-phosphate => Cytidine monophosphate + PGP(22:5(4Z,7Z,10Z,13Z,16Z)/20:4(5Z,8Z,11Z,14Z)); catalyst: CDP-diacylglycerol--glycerol-3-phosphate 3-phosphatidyltransferase, mitochondrial (PGS1); EC 2.7.8.5
6. Water + PGP(22:5(4Z,7Z,10Z,13Z,16Z)/20:4(5Z,8Z,11Z,14Z)) => PG(22:5(4Z,7Z,10Z,13Z,16Z)/20:4(5Z,8Z,11Z,14Z)) + Phosphate; catalyst: Phosphatidylglycerophosphatase and protein-tyrosine phosphatase 1 (PTPMT1)
7. PG(22:5(4Z,7Z,10Z,13Z,16Z)/20:4(5Z,8Z,11Z,14Z)) + CDP-DG(22:6(4Z,7Z,10Z,13Z,16Z,19Z)/22:5(7Z,10Z,13Z,16Z,19Z)) => Cytidine monophosphate + CL(22:5(4Z,7Z,10Z,13Z,16Z)/20:4(5Z,8Z,11Z,14Z)/22:6(4Z,7Z,10Z,13Z,16Z,19Z)/22:5(7Z,10Z,13Z,16Z,19Z)); catalyst: Cardiolipin synthase (CRLS1)

## Linked pathways
Glycolysis via Dihydroxyacetone phosphate

## Proteins
Phosphatidate cytidylyltransferase 2 (CDS2, O95674); Cardiolipin synthase (CRLS1, Q9UJA2); CDP-diacylglycerol--glycerol-3-phosphate 3-phosphatidyltransferase, mitochondrial (PGS1, Q32NB8); Glycerol-3-phosphate acyltransferase 1, mitochondrial (GPAM, Q9HCL2); Glycerol-3-phosphate dehydrogenase [NAD(+)], cytoplasmic (GPD1, P21695); Phosphatidylglycerophosphatase and protein-tyrosine phosphatase 1 (PTPMT1, Q8WUK0); 1-acyl-sn-glycerol-3-phosphate acyltransferase epsilon (AGPAT5, Q9NUQ2)

## Metabolites
Arachidonyl-CoA; CDP-DG(22:5(4Z,7Z,10Z,13Z,16Z)/20:4(5Z,8Z,11Z,14Z)); CDP-DG(22:6(4Z,7Z,10Z,13Z,16Z,19Z)/22:5(7Z,10Z,13Z,16Z,19Z)); CL(22:5(4Z,7Z,10Z,13Z,16Z)/20:4(5Z,8Z,11Z,14Z)/22:6(4Z,7Z,10Z,13Z,16Z,19Z)/22:5(7Z,10Z,13Z,16Z,19Z)); Coenzyme A; Cytidine monophosphate; Cytidine triphosphate; Dihydroxyacetone phosphate; Glycerol 3-phosphate; Hydrogen Ion; LPA(22:5(4Z,7Z,10Z,13Z,16Z)/0:0); NAD; NADH; Osbondoyl-CoA; PA(22:5(4Z,7Z,10Z,13Z,16Z)/20:4(5Z,8Z,11Z,14Z)); PG(22:5(4Z,7Z,10Z,13Z,16Z)/20:4(5Z,8Z,11Z,14Z)); PGP(22:5(4Z,7Z,10Z,13Z,16Z)/20:4(5Z,8Z,11Z,14Z)); Phosphate; Pyrophosphate; Water

## References
PMID 16678169, PMID 21173190, PMID 22409430, PMID 18238778, PMID 16460752, PMID 24549054, PMID 7772607, PMID 14702039, PMID 17974005